KBase model GCF_000730245.1: D-Glutamine and D-glutamate metabolism
Organism: endosymbiont of Acanthamoeba sp. UWC8
3 reactions and 2 genes.
The model file names no subsystems; reactions are grouped by the subsystem or pathway that their identifiers have in BiGG, VMH, KEGG or MetaCyc, so a group may be only a fragment of its pathway.

1. UDP-N-acetylmuramate:L-alanine ligase (ADP-forming), EC 6.3.2.8
   ATP + L-Alanine + UDP-MurNAc → ADP + Phosphate + H+ + UDP-N-acetylmuramoyl-L-alanine  (cytosol)
   Genes: I862_RS03725

2. UDP-N-acetylmuramoyl-L-alanine:D-glutamate ligase(ADP-forming), EC 6.3.2.9
   ATP + D-Glutamate + UDP-N-acetylmuramoyl-L-alanine → ADP + Phosphate + H+ + UDP-N-acetylmuramoyl-L-alanyl-D-glutamate  (cytosol)
   Genes: I862_RS07195

3. glutamate racemase, EC 5.1.1.3
   L-Glutamate → D-Glutamate  (cytosol)